One subsystem of AGORA2 Escherichia coli KTE190, a genome-scale metabolic model of Escherichia coli KTE190, version 2.01: 6 reactions and 16 genes.

reaction | equation | compartment | EC | gene rule | PMID
GTP:alpha-D-glucose-1-phosphate guanylyltransferase | D-Glucose 1-phosphate + GTP + H+ → GDP-glucose + Diphosphate | cytosol | - | A13Q_RS16620 or WP_000011612.1 | -
CDP-3,6-dideoxy-D-glucose 2-epimerase | CDP-3,6-dideoxy-D-glucose ⇌ CDP-3,6-dideoxy-D-mannose | cytosol | - | A13Q_RS01985 or WP_001306792.1 | -
ADP:glucose-1-phosphate adenylyltransferase | ADP + D-Glucose 1-phosphate + H+ ⇌ ADP alpha-D-glucoside(2-) + phosphate | cytosol | - | WP_001090392.1 | -
Glucose-1-Phosphate Thymidylyltransferase | dTTP + D-Glucose 1-phosphate + H+ → dTDP-glucose(2-) + Diphosphate | cytosol | 2.7.7.24 | WP_000166786.1 or A13Q_RS06220 or WP_000676063.1 or A13Q_RS0123615 or A13Q_RS01970 | -
DTDPglucose 4, 6-Dehydratase | dTDP-glucose(2-) → dTDP-4-dehydro-6-deoxy-alpha-D-glucose(2-) + H2O | cytosol | 4.2.1.46 | WP_000699467.1 or A13Q_RS01975 or WP_001226594.1 or A13Q_RS06210 | -
ATP:D-ribose-5-phosphate 1-phosphotransferase | ATP + alpha-D-Ribose 5-phosphate ⇌ ADP + H+ + D-Ribose 1,5-bisphosphate | cytosol | - | A13Q_RS14885 or WP_000068076.1 | -

Subsystem: Nucleotide sugar metabolism